Cofactor and Prosthetic Group Biosynthesis in Mycoplasma hyosynoviae NPL7
Subsystem of EMBL GEMs Mycoplasma hyosynoviae NPL7, a genome-scale metabolic model of Mycoplasma hyosynoviae NPL7. It holds 30 reactions and 10 genes.
The model file names no subsystems; reactions are grouped by the subsystem or pathway that their identifiers have in BiGG, VMH, KEGG or MetaCyc, so a group may be only a fragment of its pathway.

reaction | equation | compartment | EC | gene rule | PMID
DHFR: Dihydrofolate reductase | 7,8-Dihydrofolate + H+ + NADPH <=> NADP+ + 5,6,7,8-Tetrahydrofolate | cytosol | 1.5.1.3 | - | -
DMPPS: 1-hydroxy-2-methyl-2-(E)-butenyl 4-diphosphate reductase (dmpp) | H+ + 1-hydroxy-2-methyl-2-(E)-butenyl 4-diphosphate + NADH => Dimethylallyl diphosphate + H2O + NAD+ | cytosol | 1.17.1.2 | WP_036444684.1 | -
DMATT: Dimethylallyltranstransferase | Dimethylallyl diphosphate + Isopentenyl diphosphate => Geranyl diphosphate + Diphosphate | cytosol | 2.5.1.1 | - | -
GRTT: Geranyltranstransferase | Geranyl diphosphate + Isopentenyl diphosphate => Farnesyl diphosphate + Diphosphate | cytosol | 2.5.1.10 | - | -
OCTDPS: Octaprenyl pyrophosphate synthase | Farnesyl diphosphate + 5 Isopentenyl diphosphate => All-trans-Octaprenyl diphosphate + 5 Diphosphate | cytosol | 2.5.1.90 | - | -
DHNAOT: 1,4-dihydroxy-2-naphthoate octaprenyltransferase | 1,4-Dihydroxy-2-naphthoate + All-trans-Octaprenyl diphosphate => 2-Demethylmenaquinone 8 + CO2 + H+ + Diphosphate | cytosol | - | - | -
AMMQT8_2: S-adenosylmethione:2-demethylmenaquinone methyltransferase | 2-Demethylmenaquinone 8 + S-Adenosyl-L-methionine => S-Adenosyl-L-homocysteine + H+ + Menaquinone 8 | cytosol | - | WP_051608949.1 | -
IPDDI: Isopentenyl-diphosphate D-isomerase | Isopentenyl diphosphate <=> Dimethylallyl diphosphate | cytosol | 5.3.3.2 | - | -
FE3Ri: Fe(III) reduction | FADH2 + 2 Fe3+ => FAD + 2 Fe2+ + 2 H+ | cytosol | - | - | -
IPDPS: 1-hydroxy-2-methyl-2-(E)-butenyl 4-diphosphate reductase (ipdp) | H+ + 1-hydroxy-2-methyl-2-(E)-butenyl 4-diphosphate + NADH => H2O + Isopentenyl diphosphate + NAD+ | cytosol | 1.17.1.2 | WP_036444684.1 | -
NADDP: NAD diphosphatase | H2O + NAD+ => AMP + 2 H+ + NMN | cytosol | 3.6.1.9 | WP_036444622.1 | -
NMNAT: Nicotinamide-nucleotide adenylyltransferase | ATP + H+ + NMN => NAD+ + Diphosphate | cytosol | 2.7.7.18 | WP_036445016.1 | -
NADK: NAD kinase | ATP + NAD+ => ADP + H+ + NADP+ | cytosol | 2.7.1.23 | - | -
NADS1: NAD synthase (nh3) | ATP + Deamino-NAD+ + Ammonium => AMP + H+ + NAD+ + Diphosphate | cytosol | 6.3.1.5 | WP_051599356.1 | -
NNAM: Nicotinamidase | H2O + Nicotinamide => Nicotinate + Ammonium | cytosol | 3.5.1.19 | WP_036441953.1 | -
NPHS: Naphthoate synthase | O-Succinylbenzoyl-CoA => CoA + 1,4-Dihydroxy-2-naphthoate | cytosol | 4.1.3.36 | - | -
RBFK: Riboflavin kinase | ATP + Riboflavin => ADP + FMN + H+ | cytosol | 2.7.1.26 | WP_036444767.1 | -
FMNAT: FMN adenylyltransferase | ATP + FMN + H+ => FAD + Diphosphate | cytosol | 2.7.7.2 | WP_036444767.1 | -
TMK: Thiamine kinase | ATP + Thiamin => ADP + H+ + Thiamin monophosphate | cytosol | 2.7.1.89 | WP_036440459.1 | -
TMPK: Thiamine-phosphate kinase | ATP + Thiamin monophosphate => ADP + Thiamine diphosphate | cytosol | 2.7.4.16 | - | -
ALATA_D2: D-alanine transaminase | D-Alanine + Pyridoxal 5'-phosphate => Pyridoxamine 5'-phosphate + Pyruvate | cytosol | - | WP_036445531.1 | -
PYAM5PO: Pyridoxamine 5'-phosphate oxidase | H2O + O2 + Pyridoxamine 5'-phosphate => Hydrogen peroxide + Ammonium + Pyridoxal 5'-phosphate | cytosol | 1.4.3.5 | - | -
ALATA_L2: Alanine transaminase | L-Alanine + Pyridoxal 5'-phosphate => Pyridoxamine 5'-phosphate + Pyruvate | cytosol | - | WP_036445531.1 | -
DXPS: 1-deoxy-D-xylulose 5-phosphate synthase | Glyceraldehyde 3-phosphate + H+ + Pyruvate => CO2 + 1-deoxy-D-xylulose 5-phosphate | cytosol | 2.2.1.7 | - | -
DXPRIi: 1-deoxy-D-xylulose reductoisomerase | 1-deoxy-D-xylulose 5-phosphate + H+ + NADPH => 2-C-methyl-D-erythritol 4-phosphate + NADP+ | cytosol | 1.1.1.267 | - | -
MEPCT: 2-C-methyl-D-erythritol 4-phosphate cytidylyltransferase | 2-C-methyl-D-erythritol 4-phosphate + CTP + H+ => 4-(cytidine 5'-diphospho)-2-C-methyl-D-erythritol + Diphosphate | cytosol | 2.7.7.60 | - | -
CDPMEK: 4-(cytidine 5'-diphospho)-2-C-methyl-D-erythritol kinase | 4-(cytidine 5'-diphospho)-2-C-methyl-D-erythritol + ATP => 2-phospho-4-(cytidine 5'-diphospho)-2-C-methyl-D-erythritol + ADP + H+ | cytosol | 2.7.1.148 | - | -
MECDPS: 2-C-methyl-D-erythritol 2,4-cyclodiphosphate synthase | 2-phospho-4-(cytidine 5'-diphospho)-2-C-methyl-D-erythritol => 2-C-methyl-D-erythritol 2,4-cyclodiphosphate + CMP | cytosol | 4.6.1.12 | - | -
PYDXPP: Pyridoxal 5-phosphate phosphatase | H2O + Pyridoxal 5'-phosphate => Phosphate + Pyridoxal | cytosol | 3.1.3.74 | WP_036441349.1 | -
PYDXK: Pyridoxal kinase | ATP + Pyridoxal => ADP + H+ + Pyridoxal 5'-phosphate | cytosol | 2.7.1.35 | - | -